EMBL GEMs Lactobacillus pontis DSM 8475: Transport, Outer Membrane Porin
Organism: Lactobacillus pontis DSM 8475
37 reactions and 1 gene.
The model file names no subsystems; reactions are grouped by the subsystem or pathway that their identifiers have in BiGG, VMH, KEGG or MetaCyc, so a group may be only a fragment of its pathway.

reaction | equation | compartment | EC | gene rule | PMID
(R)-Propane-1,2-diol transport via diffusion (extracellular to periplasm) | (R)-Propane-1,2-diol [extracellular space] <-> (R)-Propane-1,2-diol [periplasm] | several | - | - | -
LalaDgluMdapDala (pentapeptide) transport via diffusion (extracellular to periplasm) | L-alanine-D-glutamate-meso-2,6-diaminoheptanedioate-D-alanine [extracellular space] <-> L-alanine-D-glutamate-meso-2,6-diaminoheptanedioate-D-alanine [periplasm] | several | - | - | -
4-aminobutyrate transport via diffusion (extracellular to periplasm) | 4-Aminobutanoate [extracellular space] <-> 4-Aminobutanoate [periplasm] | several | - | - | -
L-alanine transport via diffusion (extracellular to periplasm) | L-Alanine [extracellular space] <-> L-Alanine [periplasm] | several | - | - | -
GlcNAc-anhMurNAc transport via diffusion (extracellular to periplasm) | N-Acetyl-D-glucosamine(anhydrous)N-Acetylmuramic acid [extracellular space] <-> N-Acetyl-D-glucosamine(anhydrous)N-Acetylmuramic acid [periplasm] | several | - | - | -
L-arabinose transport via diffusion (extracellular to periplasm) | L-Arabinose [extracellular space] <-> L-Arabinose [periplasm] | several | - | - | -
L-arginine transport via diffusion (extracellular to periplasm) | L-Arginine [extracellular space] <-> L-Arginine [periplasm] | several | - | - | -
L-aspartate transport via diffusion (extracellular to periplasm) | L-Aspartate [extracellular space] <-> L-Aspartate [periplasm] | several | - | - | -
Beta-alanine transport via diffusion (extracellular to periplasm) | Beta-Alanine [extracellular space] <-> Beta-Alanine [periplasm] | several | - | - | -
Cadmium (Cd+2) transport via diffusion (extracellular to periplasm) | Cadmium [extracellular space] <-> Cadmium [periplasm] | several | - | - | -
Chloride (Cl-1) transport via diffusion (extracellular to periplasm) | Chloride [extracellular space] <-> Chloride [periplasm] | several | - | - | -
CO2 transport via diffusion (extracellular to periplasm) | CO2 [extracellular space] <-> CO2 [periplasm] | several | - | - | -
Cobalt (Co+2) transport via diffusion (extracellular to periplasm) | Co2+ [extracellular space] <-> Co2+ [periplasm] | several | - | - | -
Copper (Cu+1) transport via diffusion (extracellular to periplasm) | Cu+ [extracellular space] <-> Cu+ [periplasm] | several | - | - | -
L-cysteine transport via diffusion (extracellular to periplasm) | L-Cysteine [extracellular space] <-> L-Cysteine [periplasm] | several | - | - | -
Deoxyribose transport via diffusion extracellular to periplasm | Deoxyribose [extracellular space] <-> Deoxyribose [periplasm] | several | - | - | -
D-serine transport via diffusion (extracellular to periplasm) | D-Serine [extracellular space] <-> D-Serine [periplasm] | several | - | - | -
Iron (II) transport via diffusion (extracellular to periplasm) | Fe2+ [extracellular space] <-> Fe2+ [periplasm] | several | - | - | -
D-fructose transport via diffusion (extracellular to periplasm) | D-Fructose [extracellular space] <-> D-Fructose [periplasm] | several | - | - | -
D-galacturonate transport via diffusion (extracellular to periplasm) | D-Galacturonate [extracellular space] <-> D-Galacturonate [periplasm] | several | - | - | -
D-gluconate transport via diffusion (extracellular to periplasm) | D-Gluconate [extracellular space] <-> D-Gluconate [periplasm] | several | - | - | -
D-glucuronat transport via diffusion (extracellular to periplasm) | D-Glucuronate [extracellular space] <-> D-Glucuronate [periplasm] | several | - | - | -
L-glutamate transport via diffusion (extracellular to periplasm) | L-Glutamate [extracellular space] <-> L-Glutamate [periplasm] | several | - | - | -
Glycerol-3-phosphate transport via diffusion (extracellular to periplasm) | Glycerol 3-phosphate [extracellular space] <-> Glycerol 3-phosphate [periplasm] | several | - | - | -
Glycine transport via diffusion (extracellular to periplasm) | Glycine [extracellular space] <-> Glycine [periplasm] | several | - | - | -
H2O transport via diffusion (extracellular to periplasm) | H2O [extracellular space] <-> H2O [periplasm] | several | - | none (spontaneous) | -
Hexanoate transport via diffusion (extracellular to periplasm) | Hexanoate (n-C6:0) [extracellular space] <-> Hexanoate (n-C6:0) [periplasm] | several | - | - | -
L-lysine transport via diffusion (extracellular to periplasm) | L-Lysine [extracellular space] <-> L-Lysine [periplasm] | several | - | - | -
Magnesium (Mg+2) transport via diffusion (extracellular to periplasm) | Magnesium [extracellular space] <-> Magnesium [periplasm] | several | - | - | -
Manganese (Mn+2) transport via diffusion (extracellular to periplasm) | Mn2+ [extracellular space] <-> Mn2+ [periplasm] | several | - | - | -
Ammonia transport via diffusion (extracellular to periplasm) | Ammonium [extracellular space] <-> Ammonium [periplasm] | several | - | none (spontaneous) | -
Ornithine transport via diffusion (extracellular to periplasm) | Ornithine [extracellular space] <-> Ornithine [periplasm] | several | - | - | -
Phosphate transport via diffusion (extracellular to periplasm) | Phosphate [extracellular space] <-> Phosphate [periplasm] | several | - | - | -
Raffinose transport transport via diffusion extracellular to periplasm | Raffinose [extracellular space] <-> Raffinose [periplasm] | several | - | - | -
Sucrose transport transport via diffusion (extracellular to periplasm) | Sucrose [extracellular space] <-> Sucrose [periplasm] | several | - | - | -
Sucrose transport via permease | Sucrose [periplasm] -> Sucrose [cytosol] | several | - | LP475_RS08200 [WP_057805670_1] | -
Zinc (Zn+2) transport via diffusion (extracellular to periplasm) | Zinc [extracellular space] <-> Zinc [periplasm] | several | - | - | -